One subsystem of PS_utrecht_gapfilled_RCH2-xylose (NJPBioInfoProjects/bf768_final_project_psimiae_database), a genome-scale metabolic model of an organism or community that the file does not name: 3 reactions.
The model file names no subsystems; reactions are grouped by the subsystem or pathway that their identifiers have in BiGG, VMH, KEGG or MetaCyc, so a group may be only a fragment of its pathway.

1. succinyl-CoA:acetoacetate CoA-transferase, EC 2.8.3.5
   Succinate + Acetoacetyl-CoA → Succinyl-CoA + Acetoacetate  (cytosol)

2. (S)-3-hydroxy-3-methylglutaryl-CoA acetoacetate-lyase (acetyl-CoA-forming), EC 4.1.3.4
   Acetoacetate + Acetyl-CoA → HMG-CoA  (cytosol)

3. acetyl-CoA:acetoacetyl-CoA C-acetyltransferase (thioester-hydrolysing, carboxymethyl-forming), EC 2.3.3.10, 4.1.3.5
   Acetoacetyl-CoA + H2O + Acetyl-CoA → CoA + HMG-CoA + H+  (cytosol)

Subsystem: Synthesis and degradation of ketone bodies